Inositol phosphate metabolism in Lactobacillus helveticus (strain H10)
Subsystem of Path2Models BMID000000142342, a genome-scale metabolic model of Lactobacillus helveticus (strain H10). It holds 1 reaction and 1 gene.
The model assigns no subsystems; reactions are grouped by the KEGG pathway of their KEGG reaction, so a group may be only a fragment of its pathway. Arrows are two-way because the pipeline did not curate directions.

- glycerone phosphate ⇌ D-glyceraldehyde 3-phosphate in the intracellular. D-glyceraldehyde-3-phosphate aldose-ketose-isomerase (EC 5.3.1.1), encoded by LBHH_1415.